# Cardiolipin Biosynthesis CL(18:4(6Z,9Z,12Z,15Z)/18:2(9Z,12Z)/18:1(9Z)/22:5(7Z,10Z,13Z,16Z,19Z)) (SMP0297987)

Organism: Mus musculus
Category: Metabolite Pathway / Metabolic

## Summary
Cardiolipin (CL) is an important component of the inner mitochondrial membrane where it constitutes about 20% of the total lipid composition. It is essential for the optimal function of numerous enzymes that are involved in mitochondrial energy metabolism (Wikipedia). Cardiolipin biosynthesis occurs mainly in the mitochondria, but there also exists an alternative synthesis route for CDP-diacylglycerol that takes place in the endoplasmic reticulum. This second route may supplement this pathway. All membrane-localized enzymes are coloured dark green in the image. First, dihydroxyacetone phosphate (or glycerone phosphate) from glycolysis is used by the cytosolic enzyme glycerol-3-phosphate dehydrogenase [NAD(+)] to synthesize sn-glycerol 3-phosphate. Second, the mitochondrial outer membrane enzyme glycerol-3-phosphate acyltransferase esterifies an acyl-group to the sn-1 position of sn-glycerol 3-phosphate to form 1-acyl-sn-glycerol 3-phosphate (lysophosphatidic acid or LPA). Third, the enzyme 1-acyl-sn-glycerol-3-phosphate acyltransferase converts LPA into phosphatidic acid (PA or 1,2-diacyl-sn-glycerol 3-phosphate) by esterifying an acyl-group to the sn-2 position of the glycerol backbone. PA is then transferred to the inner mitochondrial membrane to continue cardiolipin synthesis. Fourth, magnesium-dependent phosphatidate cytidylyltransferase catalyzes the conversion of PA into CDP-diacylglycerol. Fifth, CDP-diacylglycerol--glycerol-3-phosphate 3-phosphatidyltransferase synthesizes phosphatidylglycerophosphate (PGP). Sixth, phosphatidylglycerophosphatase and protein-tyrosine phosphatase dephosphorylates PGP to form phosphatidylglycerol (PG). Last, cardiolipin synthase catalyzes the synthesis of cardiolipin by transferring a phosphatidyl group from a second CDP-diacylglycerol to PG. It requires a divalent metal cation cofactor.

## References
PMID 3027100, PMID 3755721, PMID 3015943, PMID 1721057, PMID 16682971, PMID 16141072